Cardiolipin Biosynthesis CL(i-12:0/16:0/a-25:0/a-25:0) (SMP0315187)

Organism: Mus musculus
Category: Metabolite Pathway / Metabolic

Description:
Cardiolipin (CL) is an important component of the inner mitochondrial membrane where it constitutes about 20% of the total lipid composition. It is essential for the optimal function of numerous enzymes that are involved in mitochondrial energy metabolism (Wikipedia). Cardiolipin biosynthesis occurs mainly in the mitochondria, but there also exists an alternative synthesis route for CDP-diacylglycerol that takes place in the endoplasmic reticulum. This second route may supplement this pathway. All membrane-localized enzymes are coloured dark green in the image. First, dihydroxyacetone phosphate (or glycerone phosphate) from glycolysis is used by the cytosolic enzyme glycerol-3-phosphate dehydrogenase [NAD(+)] to synthesize sn-glycerol 3-phosphate. Second, the mitochondrial outer membrane enzyme glycerol-3-phosphate acyltransferase esterifies an acyl-group to the sn-1 position of sn-glycerol 3-phosphate to form 1-acyl-sn-glycerol 3-phosphate (lysophosphatidic acid or LPA). Third, the enzyme 1-acyl-sn-glycerol-3-phosphate acyltransferase converts LPA into phosphatidic acid (PA or 1,2-diacyl-sn-glycerol 3-phosphate) by esterifying an acyl-group to the sn-2 position of the glycerol backbone. PA is then transferred to the inner mitochondrial membrane to continue cardiolipin synthesis. Fourth, magnesium-dependent phosphatidate cytidylyltransferase catalyzes the conversion of PA into CDP-diacylglycerol. Fifth, CDP-diacylglycerol--glycerol-3-phosphate 3-phosphatidyltransferase synthesizes phosphatidylglycerophosphate (PGP). Sixth, phosphatidylglycerophosphatase and protein-tyrosine phosphatase dephosphorylates PGP to form phosphatidylglycerol (PG). Last, cardiolipin synthase catalyzes the synthesis of cardiolipin by transferring a phosphatidyl group from a second CDP-diacylglycerol to PG. It requires a divalent metal cation cofactor.

Reactions among these elements:
1. Dihydroxyacetone phosphate + NADH => Glycerol 3-phosphate + NAD; catalyst: Glycerol-3-phosphate dehydrogenase [NAD(+)], cytoplasmic (Gpd1)
2. Isododecanoyl-CoA + Glycerol 3-phosphate => Coenzyme A + LysoPA(i-12:0/0:0); catalyst: Glycerol-3-phosphate acyltransferase

Proteins:
Glycerol-3-phosphate dehydrogenase [NAD(+)], cytoplasmic (Gpd1, P13707); Glycerol-3-phosphate dehydrogenase [NAD(+)], cytoplasmic (Gpd1, Q5DTS5); 1-Acyl-sn-glycerol-3-phosphate acyltransferase epsilon (Agpat5, Q9D1E8); 1-acyl-sn-glycerol-3-phosphate acyltransferase epsilon (Agpat5, Q8CGN6); Phosphatidate cytidylyltransferase 2 (Cds2, Q99L43); Phosphatidate cytidylyltransferase 2 (Cds2, Q6NSU1); CDP-diacylglycerol--glycerol-3-phosphate 3-phosphatidyltransferase, mitochondrial (Pgs1, Q8BHF7); CDP-diacylglycerol--glycerol-3-phosphate 3-phosphatidyltransferase, mitochondrial (Pgs1, Q8R4R7); Phosphatidylglycerophosphatase and protein-tyrosine phosphatase 1 (Ptpmt1, Q66GT5); Phosphatidylglycerophosphatase and protein-tyrosine phosphatase 1 (Ptpmt1, Q9D622); Glycerol-3-phosphate acyltransferase; Cardiolipin synthase

Genes in the diagram:
Gpam, Crls1

Metabolites:
CDP-DG(a-25:0/a-25:0); Coenzyme A; Cytidine monophosphate; Cytidine triphosphate; Dihydroxyacetone phosphate; Glycerol 3-phosphate; Hydrogen Ion; Isododecanoyl-CoA; LysoPA(i-12:0/0:0); NAD; NADH; PG(16:0/16:0); Phosphate; Pyrophosphate; Water

References:
PMID 3027100, PMID 3755721, PMID 3015943, PMID 1721057, PMID 16682971, PMID 16141072